One subsystem of SRR9275469.asm1 (Gibbons-Lab/2021_microbiome_course_data), a genome-scale metabolic model of an organism or community that the file does not name: 137 reactions and 115 genes.
The model file names no subsystems; reactions are grouped by the subsystem or pathway that their identifiers have in BiGG, VMH, KEGG or MetaCyc, so a group may be only a fragment of its pathway.

1. S-Propane-1,2-diol facilitated transport
   (S)-Propane-1,2-diol [extracellular space] <=> (S)-Propane-1,2-diol [cytosol]
   Genes: k141_58_104

2. Lacaldehyde reductase (S-propane-1,2-diol forming), EC 1.1.1.77
   H+ + L-Lactaldehyde + NADH <=> (S)-Propane-1,2-diol + NAD+  (cytosol)
   Genes: k141_76_41

3. 1,3-propanediol dehydrogenase
   3-Hydroxypropanal + H+ + NADPH <=> 1,3-Propanediol + NADP+  (cytosol)
   Genes: k141_104_179

4. 2-dehydro-D-gluconate reductase (NADH)
   2-Dehydro-D-gluconate + H+ + NADH => D-Gluconate + NAD+  (cytosol)
   Genes: k141_94_31

5. 5-keto-D-gluconate 5-reductase
   D-Gluconate + NAD+ <=> 5-Dehydro-D-gluconate + H+ + NADH  (cytosol)
   Genes: k141_151_17

6. 5-dehydro-D-gluconate reductase, EC 1.1.1.69
   5-Dehydro-D-gluconate + H+ + NADPH => D-Gluconate + NADP+  (cytosol)
   Genes: k141_151_17

7. Gluconokinase, EC 2.7.1.12
   ATP + D-Gluconate => 6-Phospho-D-gluconate + ADP + H+  (cytosol)
   Genes: k141_33_62

8. L-idonate 5-dehydrogenase, EC 1.1.1.264, 1.1.1.366
   5-Dehydro-D-gluconate + H+ + NADH <=> L-Idonate + NAD+  (cytosol)

9. 2-dehydro-D-gluconate reductase (NADPH), EC 1.1.1.215
   2-Dehydro-D-gluconate + H+ + NADPH => D-Gluconate + NADP+  (cytosol)
   Genes: k141_94_31

10. N-acetylmuramate 6-phosphate hydrolase, EC 4.2.1.126
   N-acetylmuramate 6-phosphate + H2O => N-Acetyl-D-glucosamine 6-phosphate + D-Lactate  (cytosol)
   Genes: k141_33_51

11. N-acetylmannosamine 6-phosphate epimerase, EC 5.1.3.9
   N-Acetyl-D-mannosamine 6-phosphate <=> N-Acetyl-D-glucosamine 6-phosphate  (cytosol)

12. N-Acetylneuraminate lyase, EC 4.1.3.3
   N-Acetylneuraminate => N-Acetyl-D-mannosamine + Pyruvate  (cytosol)
   Genes: k141_149_22

13. N-acetyl-D-mannosamine kinase, EC 2.7.1.60
   N-Acetyl-D-mannosamine + ATP => N-Acetyl-D-mannosamine 6-phosphate + ADP + H+  (cytosol)
   Genes: k141_37_32 or k141_55_137 or k141_57_10

14. Methylisocitrate lyase, EC 4.1.3.30
   Methylisocitrate <=> Pyruvate + Succinate  (cytosol)

15. 3-oxoacid CoA-transferase (Succinyl-CoA: 3-methylbutanoate)
   3-Methylbutanoic acid + Succinyl-CoA <=> Isovaleryl-CoA + Succinate  (cytosol)
   Genes: k141_70_24

16. 3-Methylbutanoyl-CoA:(acceptor) 2,3-oxidoreductase, EC 1.3.8.4, 1.3.8.7, 1.3.99.10
   FAD + Isovaleryl-CoA <=> 3-Methylbut-2-enoyl-CoA + FADH2  (cytosol)

17. Propanoyl-CoA: succinate CoA-transferase, EC 2.8.3.1
   Propanoyl-CoA + Succinate => Propionate (n-C3:0) + Succinyl-CoA  (cytosol)
   Genes: k141_70_24

18. Acetate-CoA ligase (ADP-forming), EC 6.2.1.13
   ATP + CoA + Propionate (n-C3:0) => ADP + Phosphate + Propanoyl-CoA  (cytosol)
   Genes: k141_76_28

19. 2-methylcitrate synthase, EC 2.3.3.5
   H2O + Oxaloacetate + Propanoyl-CoA => 2-Methylcitrate + CoA + H+  (cytosol)
   Genes: k141_143_160

20. 2-methylcitrate dehydratase, EC 4.2.1.79
   2-Methylcitrate => Cis-2-Methylaconitate + H2O  (cytosol)

21. 2-methylisocitrate dehydratase, EC 4.2.1.99
   Cis-2-Methylaconitate + H2O <=> Methylisocitrate  (cytosol)
   Genes: k141_143_162

22. Phosphate acetyltransferase, EC 2.3.1.222, 2.3.1.8
   Phosphate + Propanoyl-CoA => CoA + Propanoyl phosphate  (cytosol)
   Genes: k141_143_78 or k141_33_8

23. Propionate kinase, EC 2.7.2.15
   ADP + Propanoyl phosphate <=> ATP + Propionate (n-C3:0)  (cytosol)
   Genes: k141_33_7

24. Methylmalonyl-CoA mutase
   Succinyl-CoA => (S)-Methylmalonyl-CoA  (cytosol)
   Genes: k141_143_177

25. Methylmalonyl-CoA decarboxylase, EC 4.1.1.41, 4.1.1.9
   H+ + (S)-Methylmalonyl-CoA => CO2 + Propanoyl-CoA  (cytosol)
   Genes: k141_104_166

26. Methylmalonyl-CoA epimerase, EC 5.1.99.1
   (R)-Methylmalonyl-CoA <=> (S)-Methylmalonyl-CoA  (cytosol)
   Genes: k141_104_167

27. Methylmalonyl-CoA mutase, EC 5.4.99.2
   Succinyl-CoA => (R)-Methylmalonyl-CoA  (cytosol)
   Genes: k141_143_177 or (k141_143_177 and k141_143_178)

28. Alcohol dehydrogenase (glycerol), EC 1.1.1.21, 1.1.1.72
   D-Glyceraldehyde + H+ + NADH <=> Glycerol + NAD+  (cytosol)
   Genes: k141_104_179 or k141_76_41

29. Glycerol kinase, EC 2.7.1.30
   ATP + Glycerol => ADP + Glycerol 3-phosphate + H+  (cytosol)
   Genes: k141_33_62

30. Glycerol-3-phosphate dehydrogenase (NADP), EC 1.1.1.94
   Glycerol 3-phosphate + NADP+ <=> Dihydroxyacetone phosphate + H+ + NADPH  (cytosol)
   Genes: k141_143_184

31. Alkaline phosphatase, EC 3.1.3.1, 3.1.3.2
   Dihydroxyacetone phosphate + H2O => Dihydroxyacetone + Phosphate  (cytosol)
   Genes: k141_146_36 or k141_33_6 or k141_37_27

32. Dihydroxyacetone phosphotransferase, EC 2.7.1.121
   Dihydroxyacetone + Phosphoenolpyruvate => Dihydroxyacetone phosphate + Pyruvate  (cytosol)
   Genes: k141_135_28

33. L-fuculose 1-phosphate aldolase, EC 4.1.2.17
   L-Fuculose 1-phosphate <=> Dihydroxyacetone phosphate + L-Lactaldehyde  (cytosol)
   Genes: k141_106_22

34. Rhamnulose-1-phosphate aldolase, EC 4.1.2.19
   L-Rhamnulose 1-phosphate <=> Dihydroxyacetone phosphate + L-Lactaldehyde  (cytosol)
   Genes: k141_76_37 or k141_76_40

35. Tagatose-bisphosphate aldolase, EC 4.1.2.40
   D-Tagatose 1,6-biphosphate <=> Dihydroxyacetone phosphate + Glyceraldehyde 3-phosphate  (cytosol)
   Genes: k141_104_160

36. Alcohol dehydrogenase (butanol), EC 1.1.1.-
   Butanol + NAD+ <=> Butanal + H+ + NADH  (cytosol)
   Genes: k141_76_41

37. Aldehyde dehydrogenase (butanal, NAD)
   Butanal + H2O + NAD+ => Butyrate (n-C4:0) + 2 H+ + NADH  (cytosol)

38. Aldehyde dehydrogenase (acetaldehyde, NADP), EC 1.2.1.-, 1.2.1.4, 1.2.1.5
   Acetaldehyde + H2O + NADP+ => Acetate + 2 H+ + NADPH  (cytosol)
   Genes: k141_104_179

39. Aldehyde dehydrogenase (propanal, NADP)
   H2O + NADP+ + Propanal => 2 H+ + NADPH + Propionate (n-C3:0)  (cytosol)
   Genes: k141_104_179

40. Altronate hydrolase, EC 4.2.1.7
   D-Altronate => 2-Dehydro-3-deoxy-D-gluconate + H2O  (cytosol)
   Genes: k141_48_89

41. 2-dehydro-3-deoxygluconokinase, EC 2.7.1.178, 2.7.1.45
   2-Dehydro-3-deoxy-D-gluconate + ATP => 2-Dehydro-3-deoxy-D-gluconate 6-phosphate + ADP + H+  (cytosol)
   Genes: k141_48_91

42. L-fucose isomerase, EC 5.3.1.3
   D Arabinose <=> D-Ribulose  (cytosol)
   Genes: k141_140_3

43. L-arabinose isomerase, EC 5.3.1.4, 5.3.1.5
   L-Arabinose <=> L-Ribulose  (cytosol)
   Genes: k141_106_23

44. L-ribulokinase (L-ribulose), EC 2.7.1.16
   ATP + L-Ribulose => ADP + H+ + L-Ribulose 5-phosphate  (cytosol)
   Genes: k141_106_24 or k141_140_6 or k141_15_6

45. L-ribulose-phosphate 4-epimerase, EC 5.1.3.4
   L-Ribulose 5-phosphate <=> D-Xylulose 5-phosphate  (cytosol)
   Genes: k141_106_22 or k141_37_17

46. 3,5-cyclic-nucleotide phosphodiesterase
   Cyclic diguanosine monophosphate + H2O => 5-Phosphoguanylyl(3->5)guanosine + H+  (cytosol)
   Genes: k141_104_78 or k141_40_27 or k141_48_121 or k141_8_12 or k141_8_5

47. 2,5-diketo-D-gluconate reductase
   2,5-diketo-D-gluconate + H+ + NADPH => 2-Dehydro-L-gulonate + NADP+  (cytosol)

48. 2-Dehydro-L-gulonate reductase to gluconate (NADH)
   2-Dehydro-L-gulonate + H+ + NADH => D-Gluconate + NAD+  (cytosol)
   Genes: k141_94_31

49. 2-Dehydro-L-gulonate reductase to gluconate (NADPH)
   2-Dehydro-L-gulonate + H+ + NADPH => D-Gluconate + NADP+  (cytosol)
   Genes: k141_94_31

50. 2-dehydro-L-gulonate reductase (NADH)
   2-Dehydro-L-gulonate + H+ + NADH => L-Idonate + NAD+  (cytosol)
   Genes: k141_94_31

51. 2-dehydro-L-gulonate reductase (NADPH)
   2-Dehydro-L-gulonate + H+ + NADPH => L-Idonate + NADP+  (cytosol)
   Genes: k141_94_31

52. 2,5-diketo-D-gluconate reductase (NADH)
   2,5-diketo-D-gluconate + H+ + NADH => 5-Dehydro-D-gluconate + NAD+  (cytosol)
   Genes: k141_94_31

53. 2,5-diketo-D-gluconate reductase (NADPH), EC 1.1.1.215
   2,5-diketo-D-gluconate + H+ + NADPH => 5-Dehydro-D-gluconate + NADP+  (cytosol)
   Genes: k141_94_31

54. Deoxyribokinase, EC 2.7.1.15
   ATP + Deoxyribose => 2-Deoxy-D-ribose 5-phosphate + ADP + H+  (cytosol)
   Genes: k141_58_76 or k141_58_77

55. Phosphopentomutase 2 (deoxyribose), EC 5.4.2.7
   2-Deoxy-D-ribose 1-phosphate <=> 2-Deoxy-D-ribose 5-phosphate  (cytosol)

56. D(-)-tartrate dehydratase, EC 4.2.1.81
   D-tartrate => H2O + Oxaloacetate  (cytosol)
   Genes: k141_142_18

57. D-xylonate dehydratase
   D-Xylonate <=> 2-dehydro-3-deoxy-D-arabinonate + H2O  (cytosol)
   Genes: k141_143_168

58. D-fructose 1-phosphate phosphatase
   D-Fructose 1-phosphate + H2O => D-Fructose + Phosphate  (cytosol)
   Genes: k141_55_175

59. Hexokinase (D-fructose:ATP), EC 2.7.1.1, 2.7.1.4
   ATP + D-Fructose => ADP + D-Fructose 6-phosphate + H+  (cytosol)
   Genes: k141_143_113 or k141_32_43 or k141_55_137 or k141_57_10 or k141_58_76 or k141_58_77

60. D-fructose 6-phosphate phosphatase
   D-Fructose 6-phosphate + H2O => D-Fructose + Phosphate  (cytosol)
   Genes: k141_55_175

61. Xylose isomerase, EC 5.3.1.5
   D-Glucose <=> D-Fructose  (cytosol)
   Genes: k141_15_5

62. Mannose-6-phosphate isomerase, EC 5.3.1.8
   D-Mannose 6-phosphate <=> D-Fructose 6-phosphate  (cytosol)
   Genes: k141_106_15 or k141_134_1 or k141_52_9 or k141_56_33

63. L-fucose isomerase, EC 5.3.1.3
   L-Fucose <=> L-fuculose  (cytosol)
   Genes: k141_140_3

64. L-fuculokinase, EC 2.7.1.51
   ATP + L-fuculose => ADP + L-Fuculose 1-phosphate + H+  (cytosol)

65. Beta-fructofuranosidase, EC 3.2.1.26
   H2O + Sucrose 6-phosphate => D-Fructose + D-Glucose 6-phosphate  (cytosol)
   Genes: k141_32_46 or k141_32_49

66. Phosphoglucomutase, EC 5.4.2.2, 5.4.2.5, 5.4.2.8
   D-Glucose 1-phosphate <=> D-Glucose 6-phosphate  (cytosol)
   Genes: k141_143_186 or k141_33_144 or k141_37_13 or k141_48_20 or k141_55_128

67. Alpha,alpha-trehalose-phosphate synthase (UDP-forming), EC 2.4.1.15
   D-Glucose 6-phosphate + UDPglucose => H+ + Alpha,alpha'-Trehalose 6-phosphate + UDP  (cytosol)
   Genes: k141_163_22

68. Trehalose-6-phosphate hydrolase, EC 3.2.1.122, 3.2.1.93
   H2O + Alpha,alpha'-Trehalose 6-phosphate => D-Glucose 6-phosphate + D-Glucose  (cytosol)
   Genes: k141_104_161 or k141_143_100 or k141_32_2

69. Trehalose-phosphatase, EC 3.1.3.12
   H2O + Alpha,alpha'-Trehalose 6-phosphate => Phosphate + Trehalose  (cytosol)
   Genes: k141_163_22

70. Maltose trehalose isomerase, EC 5.4.99.16
   Trehalose <=> Maltose  (cytosol)
   Genes: k141_104_22 or k141_32_2

71. Amylomaltase (maltotriose), EC 2.4.1.25
   Maltose + Maltotriose => D-Glucose + Maltotetraose  (cytosol)
   Genes: k141_143_213

72. Amylomaltase (maltotetraose), EC 2.4.1.25
   Maltose + Maltotetraose => D-Glucose + Maltopentaose  (cytosol)
   Genes: k141_143_213

73. Amylomaltase (maltopentaose), EC 2.4.1.25
   Maltose + Maltopentaose => D-Glucose + Maltohexaose  (cytosol)
   Genes: k141_143_213

74. Amylomaltase (maltohexaose), EC 2.4.1.25
   Maltose + Maltohexaose => D-Glucose + Maltoheptaose  (cytosol)
   Genes: k141_143_213

75. Maltodextrin glucosidase (maltoheptaose), EC 3.2.1.20
   H2O + Maltoheptaose => D-Glucose + Maltohexaose  (cytosol)
   Genes: k141_117_28

76. Maltodextrin glucosidase (maltohexaose), EC 3.2.1.20
   H2O + Maltohexaose => D-Glucose + Maltopentaose  (cytosol)
   Genes: k141_117_28

77. Maltodextrin glucosidase (maltopentaose), EC 3.2.1.20, 3.2.1.74
   H2O + Maltopentaose => D-Glucose + Maltotetraose  (cytosol)
   Genes: k141_117_28

78. Maltodextrin glucosidase (maltotetraose)
   H2O + Maltotetraose => D-Glucose + Maltotriose  (cytosol)
   Genes: k141_117_28

79. Maltodextrin glucosidase (maltotriose), EC 3.2.1.20
   H2O + Maltotriose => D-Glucose + Maltose  (cytosol)
   Genes: k141_117_28

80. Maltodextrin phosphorylase (maltopentaose), EC 2.4.1.1
   Maltopentaose + Phosphate <=> D-Glucose 1-phosphate + Maltotetraose  (cytosol)
   Genes: k141_48_76

81. Maltodextrin phosphorylase (maltohexaose), EC 2.4.1.1
   Maltohexaose + Phosphate <=> D-Glucose 1-phosphate + Maltopentaose  (cytosol)
   Genes: k141_48_76

82. Maltodextrin phosphorylase (maltoheptaose), EC 2.4.1.1
   Maltoheptaose + Phosphate <=> D-Glucose 1-phosphate + Maltohexaose  (cytosol)
   Genes: k141_48_76

83. UDPglucose--hexose-1-phosphate uridylyltransferase, EC 2.7.7.12
   Alpha-D-Galactose 1-phosphate + UDPglucose <=> D-Glucose 1-phosphate + UDPgalactose  (cytosol)

84. UDPglucose 4-epimerase, EC 5.1.3.2
   UDPglucose <=> UDPgalactose  (cytosol)
   Genes: k141_103_10 or k141_143_118 or k141_17_1 or k141_40_26 or k141_75_38

85. Glycerol 2-phosphate phosphatase (periplasmic), EC 3.1.3.19
   Glycerol 2-phosphate + H2O => Glycerol + Phosphate  (periplasm)
   Genes: k141_37_27

86. Glucosamine-6-phosphate deaminase, EC 3.5.99.6
   D-Glucosamine 6-phosphate + H2O => D-Fructose 6-phosphate + Ammonium  (cytosol)
   Genes: k141_55_140

87. Galactarate dehydratase, EC 4.2.1.42
   D-Galactarate => 5-Dehydro-4-deoxy-D-glucarate + H2O  (cytosol)
   Genes: k141_48_89

88. 5-dehydro-4-deoxyglucarate aldolase, EC 4.1.2.20
   5-Dehydro-4-deoxy-D-glucarate => 2-Hydroxy-3-oxopropanoate + Pyruvate  (cytosol)

89. Hydroxypyruvate isomerase, EC 5.3.1.22
   Hydroxypyruvate <=> 2-Hydroxy-3-oxopropanoate  (cytosol)

90. Aldose-1-epimerase, EC 5.1.3.3
   Beta D-Galactose => D-Galactose  (periplasm)
   Genes: k141_58_69

91. A-galactosidase (melibiose), EC 3.2.1.22
   H2O + Melibiose => D-Galactose + D-Glucose  (cytosol)
   Genes: k141_117_28 or k141_122_42

92. Galactokinase, EC 2.7.1.6
   ATP + D-Galactose <=> ADP + Alpha-D-Galactose 1-phosphate + H+  (cytosol)
   Genes: k141_106_18

93. Gamma-glutamyl-gamma-aminobutyric acid hydrolase, EC 3.5.1.94
   Gamma-glutamyl-gamma aminobutyric acid + H2O => 4-Aminobutanoate + L-Glutamate  (cytosol)
   Genes: k141_156_4

94. Gamma glutamyl putrescine synthase, EC 6.3.1.11
   ATP + L-Glutamate + Putrescine => ADP + Gamma-glutamyl-putrescine + H+ + Phosphate  (cytosol)

95. Gamma glutamyl putrescine oxidase
   Gamma-glutamyl-putrescine + H2O + O2 => Gamma-glutamyl-gamma-butyraldehyde + Hydrogen peroxide + Ammonium  (cytosol)

96. Glycine transaminase, EC 2.6.1.4, 2.6.1.44
   L-Glutamate + Glyoxylate => 2-Oxoglutarate + Glycine  (cytosol)
   Genes: k141_40_66

97. Galactitol-1-phosphate dehydrogenase, EC 1.1.1.251
   Galactitol 1-phosphate + NAD+ <=> H+ + NADH + D-Tagatose 6-phosphate  (cytosol)
   Genes: k141_19_3

98. Phosphofructokinase, EC 2.7.1.11, 2.7.1.144, 2.7.1.56
   ATP + D-Tagatose 6-phosphate => ADP + H+ + D-Tagatose 1,6-biphosphate  (cytosol)
   Genes: k141_143_156 or k141_58_140 or k141_63_20

99. Glucuronate isomerase (D-galacturonate), EC 5.3.1.12
   D-Galacturonate <=> D-Tagaturonate  (cytosol)
   Genes: k141_163_27

100. Tagaturonate reductase, EC 1.1.1.58
   D-Altronate + NAD+ <=> H+ + NADH + D-Tagaturonate  (cytosol)
   Genes: k141_81_17

101. Hydroxypyruvate reductase (NADH), EC 1.1.1.26, 1.1.1.29, 1.1.1.81
   H+ + Hydroxypyruvate + NADH => (R)-Glycerate + NAD+  (cytosol)
   Genes: k141_114_10 or k141_161_19 or k141_58_146 or k141_94_31

102. Hydroxypyruvate reductase (NADPH), EC 1.1.1.79, 1.1.1.81
   H+ + Hydroxypyruvate + NADPH => (R)-Glycerate + NADP+  (cytosol)
   Genes: k141_161_19 or k141_94_31

103. Ketoinositol reductase
   2-Inosose + H+ + NADPH => Myo-Inositol + NADP+  (cytosol)
   Genes: k141_60_22

104. B-galactosidase, EC 3.2.1.108, 3.2.1.23
   H2O + Lactose => D-Galactose + D-Glucose  (cytosol)
   Genes: k141_104_145 or k141_33_80 or k141_66_12

105. B-galactosidase, EC 3.2.1.108, 3.2.1.23
   H2O + Lactose => D-Galactose + D-Glucose  (periplasm)
   Genes: k141_104_145 or k141_33_94

106. Lyxose isomerase, EC 5.3.1.-
   L-Lyxose => L-Xylulose  (cytosol)
   Genes: k141_76_38

107. L-xylulokinase, EC 2.7.1.53
   ATP + L-Xylulose => ADP + H+ + L-Xylulose 5-phosphate  (cytosol)
   Genes: k141_140_6

108. L-xylulose 5-phosphate 3-epimerase, EC 5.-.-.-, 5.1.3.22
   L-Xylulose 5-phosphate => L-Ribulose 5-phosphate  (cytosol)

109. Malate decarboxylating oxidoreductase (decarboxylating), EC 1.1.1.83
   D-Malate + NAD+ => CO2 + NADH + Pyruvate  (cytosol)
   Genes: k141_32_82

110. Mannonate oxidoreductase, EC 1.1.1.57
   D-Mannonate + NAD+ <=> D-Fructuronate + H+ + NADH  (cytosol)

111. Glucuronate isomerase (D-glucuronate), EC 5.3.1.12
   D-Glucuronate <=> D-Fructuronate  (cytosol)
   Genes: k141_163_27

112. 2-O-alpha-mannosyl-6-phosphate-D-glycerate hydrolase, EC 3.2.1.170
   H2O + 2(alpha-D-Mannosyl-6-phosphate)-D-glycerate => (R)-Glycerate + D-Mannose 6-phosphate  (cytosol)
   Genes: k141_58_11

113. Mannose 6-phosphate phosphatase
   H2O + D-Mannose 6-phosphate => D-Mannose + Phosphate  (cytosol)
   Genes: k141_55_175

114. Hexokinase (D-mannose:ATP), EC 2.7.1.1, 2.7.1.7
   ATP + D-Mannose => ADP + H+ + D-Mannose 6-phosphate  (cytosol)
   Genes: k141_143_113 or k141_65_2

115. Phosphomannomutase, EC 5.4.2.8
   D-Mannose 1-phosphate <=> D-Mannose 6-phosphate  (cytosol)
   Genes: k141_37_13 or k141_48_20 or k141_52_9

116. 1-O-Methyl-Beta-D-glucuronidase
   H2O + 1-O-methyl-Beta-D-glucuronate => D-Glucuronate + Methanol  (cytosol)
   Genes: k141_114_21

117. Alcohol dehydrogenase (methanol), EC 1.1.1.244
   Methanol + NAD+ <=> Formaldehyde + H+ + NADH  (cytosol)
   Genes: k141_76_41

118. D-mannonate hydrolyase, EC 4.2.1.8
   D-Mannonate => 2-Dehydro-3-deoxy-D-gluconate + H2O  (cytosol)
   Genes: k141_102_5 or k141_156_2 or k141_58_105

119. 2-Oxobutanoate formate lyase, EC 2.3.1.54
   2-Oxobutanoate + CoA => Formate + Propanoyl-CoA  (cytosol)
   Genes: k141_39_75 or k141_39_76 or (k141_39_75 and k141_39_76)

120. Phosphoglycolate phosphatase, EC 3.1.3.18
   2-Phosphoglycolate + H2O => Glycolate + Phosphate  (cytosol)
   Genes: k141_117_42 or k141_55_128 or k141_65_53

121. Glycolate oxidase
   Glycolate + Ubiquinone-8 => Glyoxylate + Ubiquinol-8  (cytosol)
   Genes: k141_137_2

122. Glycolate oxidase
   Glycolate + Menaquinone 8 => Glyoxylate + Menaquinol 8  (cytosol)
   Genes: k141_137_2

123. Glycolate oxidase
   2-Demethylmenaquinone 8 + Glycolate => 2-Demethylmenaquinol 8 + Glyoxylate  (cytosol)
   Genes: k141_137_2

124. Propane-1,2-diol:NADP+ 1-oxidoreductase, EC 1.1.1
   H+ + D-Lactaldehyde + NADPH => (R)-Propane-1,2-diol + NADP+  (cytosol)
   Genes: k141_163_19

125. Phosphopentomutase, EC 5.4.2.2, 5.4.2.7
   Alpha-D-Ribose 1-phosphate <=> Alpha-D-Ribose 5-phosphate  (cytosol)
   Genes: k141_37_13 or k141_48_20

126. Ribose 5-phosphate phosphatase
   H2O + Alpha-D-Ribose 5-phosphate => Phosphate + D-Ribose  (cytosol)
   Genes: k141_55_175

127. Ribokinase, EC 2.7.1.15
   ATP + D-Ribose => ADP + H+ + Alpha-D-Ribose 5-phosphate  (cytosol)
   Genes: k141_38_4 or k141_58_76 or k141_58_77

128. Ribose 5-phosphate phosphatase
   H2O + Alpha-D-Ribose 5-phosphate => Phosphate + D-Ribose  (periplasm)
   Genes: k141_37_27

129. L-rhamnose isomerase, EC 5.3.1.14
   L-Rhamnose <=> L-Rhamnulose  (cytosol)
   Genes: k141_76_38

130. Rhamnulokinase, EC 2.7.1.5
   ATP + L-Rhamnulose => ADP + H+ + L-Rhamnulose 1-phosphate  (cytosol)
   Genes: k141_76_37

131. Sucrose hydrolyzing enzyme, EC 2.4.1.10, 2.4.1.4, 2.4.1.9, 3.2.1.10, 3.2.1.20, 3.2.1.26, 3.2.1.48
   H2O + Sucrose => D-Fructose + D-Glucose  (cytosol)
   Genes: k141_32_46

132. UDPglucose pyrophosphohydrolase, EC 3.6.1.45, 3.6.1.8, 3.6.1.9
   H2O + UDPglucose => D-Glucose 1-phosphate + 2 H+ + UMP  (periplasm)
   Genes: k141_76_55

133. Acyl-CoA dehydrogenase (pentanoyl-CoA)
   FAD + Pentanoyl-CoA <=> FADH2 + Pent-2-enoyl-CoA  (cytosol)
   Genes: k141_32_59

134. Xylose isomerase, EC 5.3.1.5
   D-Xylose <=> D-Xylulose  (cytosol)
   Genes: k141_15_5

135. Xylulokinase, EC 2.7.1.17
   ATP + D-Xylulose => ADP + H+ + D-Xylulose 5-phosphate  (cytosol)
   Genes: k141_106_24 or k141_140_6 or k141_15_6

136. Phenylacetate-CoA ligase, EC 6.2.1.30
   ATP + CoA + Phenylacetic acid => AMP + Phenylacetyl-CoA + Diphosphate  (cytosol)
   Genes: k141_34_5 or k141_40_32

137. Phenylacetyl-CoA thioesterase
   H2O + Phenylacetyl-CoA => CoA + H+ + Phenylacetic acid  (cytosol)

Subsystem: Alternate Carbon Metabolism